One subsystem of RA7 (SystemsBioinformatics/pub-data), a genome-scale metabolic model of Pseudomonas putida KT2440: 4 reactions and 6 genes.

1. (S)-3-hydroxybutyryl-CoA dehydrogenase;hydroxybutyryl-coA dehydrogenase;(S)-3-hydroxybutanoyl-CoA dehydrogeanse, EC 1.1.1.35
   NAD+ + (S)-3-hydroxybutanoyl-CoA <=> acetoacetyl-CoA + NADH + H+  (system)
   Genes: PP_3755

2. acetyl-CoA acetyltransferase;acetyl-CoA C-acetyltransferase;acetoacetyl-CoA beta-ketothiolase;acetoacetyl-CoA thiolase, EC 2.3.1.9
   2 acetyl-CoA <=> acetoacetyl-CoA + CoA  (system)
   Genes: PP_2215 or PP_3754 or PP_4636

3. (S)-3-hydroxybutanoyl-CoA hydro-lyase (crotonoyl-CoA-forming);3-hydroxybutyryl-CoA dehydratase;crotonase;(S)-3-hydroxybutanoyl-CoA hydratase;crotonyl-CoA hydratase, EC 4.2.1.150
   (S)-3-hydroxybutanoyl-CoA <=> crotonyl-CoA + H2O  (system)
   Genes: PP_3732

4. butyryl-CoA dehydrogenase;butanoyl-CoA dehydrogenase, EC 1.3.8.1
   crotonyl-CoA + ETF-Reduced => butanoyl-CoA + ETF-Oxidized + H+  (system)
   Genes: PP_3725
   Evidence: PMID 13130521, 13319294, 13130522, 7601336

Subsystem: pyruvate fermentation to butanoate